Pathway: Sulfur cycle - Blautia obeum
KEGG pathway rob01320
Organism: Blautia obeum (Prokaryotes > Bacteria > Clostridia > Blautia)
Projected from a reference pathway through KEGG orthologs, so not all of it need apply to this organism.
Class: Pathway map

Sulfur is one of the six most common chemical elements CHNOPS that constitute living organisms. This map shows a biogeochemical cycle of sulfur compounds and how different microorganisms are responsible for chemical transformations under different environments including atmospheric, hydrospheric and lithospheric environments. Details of chemical reactions and responsible enzymes are shown in map00920 for Sulfur metabolism. Here chemical transformations are represented by KEGG modules, including sulfur reduction from elemental sulfur to hydrogen sulfide by sulfur-reducing bacteria and archaea, sulfide oxidation from hydrogen sulfide to elemental sulfur by sulfur-oxidizing phototrophs, sulfur oxidataion from thiosulfate to sulfate by sulfur-oxidizing chemotrophs, dissimilatory sulfate reduction by sulfate-reducing bacteria and archaea, and assimilatory sulfate reduction by both prokaryotes and eukaryotes excluding animals.

Reactions:
- Adenylyl sulfate => Sulfite. AMP + Sulfite + FAD <=> Adenylyl sulfate + FADH2 (R08553, EC 1.8.99.2). Catalysed by adenylylsulfate reductase, subunit B: CK5_24520.
- Hydrogen sulfide => L-Cysteine. O-Acetyl-L-serine + Hydrogen sulfide <=> L-Cysteine + Acetate (R00897, EC 2.5.1.47). Catalysed by cysteine synthase: CK5_24170.

Modules complete in this genome:
- Cysteine biosynthesis, serine => cysteine (M00021)
